Propanoate metabolism in Pectobacterium carotovorum subsp. carotovorum (strain PC1)
Subsystem of Path2Models BMID000000141221, a genome-scale metabolic model of Pectobacterium carotovorum subsp. carotovorum (strain PC1). It holds 21 reactions and 21 genes.
The model assigns no subsystems; reactions are grouped by the KEGG pathway of their KEGG reaction, so a group may be only a fragment of its pathway. Arrows are two-way because the pipeline did not curate directions.

reaction | equation | compartment | EC | gene rule | PMID
3-Hydroxypropionyl-CoA hydro-lyase | H2O + acryloyl-CoA(4-) <=> 3-hydroxypropanoyl-CoA(4-) | intracellular | 4.2.1.116, 4.2.1.17 | PC1_2821 or PC1_4044 | -
glycerone-phosphate phosphate-lyase (methylglyoxal-forming) | methylglyoxal + phosphate <=> glycerone phosphate | intracellular | 4.2.3.3 | PC1_2543 | -
Acetyl-CoA:carbon-dioxide ligase (ADP-forming) | H(+) + malonyl-CoA(5-) + ADP + phosphate <=> acetyl-CoA(4-) + ATP + bicarbonate | intracellular | 6.4.1.2 | PC1_0243 or PC1_0244 or PC1_0957 or PC1_2798 | -
Acetyl-CoA:acetyl-CoA C-acetyltransferase | CoA + acetoacetyl-CoA(4-) <=> 2 acetyl-CoA(4-) | intracellular | 2.3.1.16, 2.3.1.9 | PC1_1160 | -
3-Oxopropanoate:NAD+ oxidoreductase (decarboxylating, CoA-acetylating) | CoA + 3-oxopropanoate + NAD(+) <=> NADH(2-) + CO(2) + acetyl-CoA(4-) | intracellular | 1.2.1.-, 1.2.1.18, 1.2.1.27 | PC1_1334 | -
3-Oxopropanoate:NADP+ oxidoreductase (decarboxylating, CoA-acetylating) | CO(2) + acetyl-CoA(4-) + NADPH <=> CoA + 3-oxopropanoate + NADP(+) | intracellular | 1.2.1.-, 1.2.1.18 | PC1_1334 | -
beta-alanine:2-oxoglutarate aminotransferase | 3-oxopropanoate + L-glutamate <=> beta-alanine zwitterion + 2-oxoglutarate | intracellular | 2.6.1.19, 2.6.1.55 | PC1_2233 | -
L-Alanine:3-oxopropanoate aminotransferase | 3-oxopropanoate + L-alanine zwitterion <=> beta-alanine zwitterion + pyruvate | intracellular | 2.6.1.18 | PC1_2233 | -
3-oxopropanoate:NADP+ oxidoreductase (CoA-malonylating) | H(+) + malonyl-CoA(5-) + NADPH <=> CoA + 3-oxopropanoate + NADP(+) | intracellular | 1.2.1.-, 1.2.1.18, 1.2.1.75 | PC1_1334 | -
Acetoacetyl-CoA:acetate CoA-transferase | acetoacetate + acetyl-CoA(4-) <=> acetoacetyl-CoA(4-) + acetate | intracellular | 2.8.3.8 | PC1_1161 or PC1_1162 | -
(S)-Methylmalonate semialdehyde:NAD+ oxidoreductase (CoA-propanoylating) | CoA + NAD(+) + (S)-methylmalonate semialdehyde <=> NADH(2-) + CO(2) + propionyl-CoA(4-) | intracellular | 1.2.1.27 | PC1_1334 | -
Propane-1,2-diol:NAD+ oxidoreductase | H(+) + NADH(2-) + (S)-lactaldehyde <=> propane-1,2-diol + NAD(+) | intracellular | 1.1.1.77 | PC1_0621 | -
3-Oxopropanoate:NAD+ oxidoreductase (decarboxylating, CoA-acetylating) | H(+) + NADH(2-) + (R)-methylmalonyl-CoA(5-) <=> CoA + NAD(+) + (S)-methylmalonate semialdehyde | intracellular | 1.2.1.18 | PC1_1334 | -
propanoyl-CoA:phosphate propanoyltransferase | CoA + propanoyl phosphate <=> propionyl-CoA(4-) + phosphate | intracellular | 2.3.1.8, 2.3.1.n10 | PC1_2781 | -
propanoyl-CoA:formate C-propanoyltransferase | formate + propionyl-CoA(4-) <=> CoA + 2-oxobutanoate | intracellular | 2.3.1.54 | PC1_1729 or PC1_3543 | -
Propionyladenylate:CoA propionyltransferase | H(+) + AMP + propionyl-CoA(4-) <=> CoA + propanoyl-AMP(1-) | intracellular | 6.2.1.1, 6.2.1.17 | PC1_0685 | -
ATP:propanoate adenylyltransferase | H(+) + ATP + propionate <=> diphosphate(3-) + propanoyl-AMP(1-) | intracellular | 2.8.3.1, 6.2.1.1, 6.2.1.17 | PC1_0685 | -
(2S,3R)-3-Hydroxybutane-1,2,3-tricarboxylate hydro-lyase | (2S,3R)-3-hydroxybutane-1,2,3-tricarboxylate <=> (Z)-but-2-ene-1,2,3-tricarboxylate + H2O | intracellular | 4.2.1.99 | PC1_3553 | -
ATP:propanoate phosphotransferase | ATP + propionate <=> propanoyl phosphate + ADP | intracellular | 2.7.2.1, 2.7.2.15 | PC1_2780 | -
Succinate:CoA ligase (ADP-forming) | ADP + phosphate + succinyl-CoA(5-) <=> CoA + succinate(2-) + ATP | intracellular | 6.2.1.4, 6.2.1.5 | PC1_1238 or PC1_1239 | -
Succinate:CoA ligase (GDP-forming) | H(+) + CoA + succinate(2-) + GTP <=> GDP(2-) + phosphate + succinyl-CoA(5-) | intracellular | 6.2.1.4 | PC1_1238 or PC1_1239 | -

Genes: PC1_1238, PC1_1239, PC1_1160, PC1_1334, PC1_2821, PC1_4044, PC1_2233, PC1_2543, PC1_0621, PC1_0243, PC1_0244, PC1_0957, PC1_2798, PC1_2781, PC1_1729, PC1_3543, PC1_3553, PC1_0685, PC1_2780, PC1_1161, PC1_1162